A KEGG organism pathway
Organism: Apteryx rowi (Okarito brown kiwi) (Eukaryotes > Animals > Birds > Palaeognathae)
The steps and any description are KEGG's general ones. This genome's genes are matched to them by orthology.

Reaction sequence 1:
1) Oxaloacetate + Acetyl-CoA => Citrate. Citrate + CoA <=> Acetyl-CoA + H2O + Oxaloacetate (R00351, EC 2.3.3.1). Catalysed by citrate synthase: CS (112974259).
2) Citrate => Isocitrate. Citrate <=> cis-Aconitate + H2O (R01325, EC 4.2.1.3). Catalysed by aconitate hydratase: ACO1 (112963183), ACO2 (112967707). Then: Isocitrate <=> cis-Aconitate + H2O (R01900, EC 4.2.1.3). Catalysed by aconitate hydratase: ACO1, ACO2. Alternatively: Citrate <=> Isocitrate (R01324, EC 4.2.1.3). Catalysed by aconitate hydratase: ACO1, ACO2.
3) Isocitrate => 2-Oxoglutarate. Isocitrate + NADP+ <=> Oxalosuccinate + NADPH + H+ (R01899, EC 1.1.1.42). Catalysed by isocitrate dehydrogenase: IDH2 (112963580), IDH1 (112977077). Then: Oxalosuccinate <=> 2-Oxoglutarate + CO2 (R00268, EC 1.1.1.42). Catalysed by isocitrate dehydrogenase: IDH2, IDH1. Alternatively: Isocitrate + NADP+ <=> 2-Oxoglutarate + CO2 + NADPH + H+ (R00267, EC 1.1.1.42). Catalysed by isocitrate dehydrogenase: IDH2, IDH1. Alternatively: Isocitrate + NAD+ <=> 2-Oxoglutarate + CO2 + NADH + H+ (R00709, EC 1.1.1.41). Catalysed by isocitrate dehydrogenase (NAD+): IDH3A (112967253).

Further reactions:
- 3-Methyl-2-oxobutanoic acid <=> L-Valine. L-Valine + 2-Oxoglutarate <=> 3-Methyl-2-oxobutanoic acid + L-Glutamate (R01214, EC 2.6.1.42). Catalysed by branched-chain amino acid aminotransferase: BCAT1 (112966604).
- (S)-3-Methyl-2-oxopentanoic acid <=> L-Isoleucine. L-Isoleucine + 2-Oxoglutarate <=> (S)-3-Methyl-2-oxopentanoic acid + L-Glutamate (R02199, EC 2.6.1.42). Catalysed by branched-chain amino acid aminotransferase: BCAT1.
- N-Acetylornithine => L-Ornithine. N-Acetylornithine + H2O <=> Acetate + L-Ornithine (R00669, EC 3.5.1.14). Catalysed by aminoacylase: ACY1 (112968833).
- 2-Oxoglutarate <=> L-Glutamate. L-Alanine + 2-Oxoglutarate <=> Pyruvate + L-Glutamate (R00258, EC 2.6.1.2). Catalysed by alanine transaminase: GPT2 (112963367), 112967189.
- Links 2-Oxoglutarate + L-Phenylalanine and L-Glutamate + Phenylpyruvate. L-Phenylalanine + 2-Oxoglutarate <=> Phenylpyruvate + L-Glutamate (R00694, EC 2.6.1.1). Catalysed by aspartate aminotransferase, cytoplasmic: GOT1 (112961108); aspartate aminotransferase, mitochondrial: GOT2 (112975167).
- Links 2-Oxoglutarate + L-Tyrosine and L-Glutamate + 3-(4-Hydroxyphenyl)pyruvate. L-Tyrosine + 2-Oxoglutarate <=> 3-(4-Hydroxyphenyl)pyruvate + L-Glutamate (R00734, EC 2.6.1.1). Catalysed by aspartate aminotransferase, cytoplasmic: GOT1; aspartate aminotransferase, mitochondrial: GOT2.
- 2-Oxoglutarate => Succinyl-CoA. 2-Oxoglutarate + CoA + NAD+ <=> Succinyl-CoA + CO2 + NADH + H+ (R08549, EC 1.2.1.105). Catalysed by 2-oxoglutarate dehydrogenase E1 component: OGDHL (112968079), OGDH (112975315); dihydrolipoyl dehydrogenase: DLD (112971023); 2-oxoglutarate dehydrogenase E2 component (dihydrolipoamide succinyltransferase): 112977937.
- 2-Oxoadipate => Glutaryl-CoA. 2-Oxoadipate + CoA + NAD+ <=> Glutaryl-CoA + CO2 + NADH + H+ (R01933, EC 1.2.1.-). Catalysed by dihydrolipoyl dehydrogenase: DLD; 2-oxoglutarate dehydrogenase E2 component (dihydrolipoamide succinyltransferase): 112977937; 2-oxoadipate dehydrogenase E1 component: DHTKD1 (112978056).
- 2-Oxoadipate <=> L-2-Aminoadipate. L-2-Aminoadipate + 2-Oxoglutarate <=> 2-Oxoadipate + L-Glutamate (R01939, EC 2.6.1.39). Catalysed by kynurenine/2-aminoadipate aminotransferase: AADAT (112971092).
- Pyruvate => Acetyl-CoA. Pyruvate + CoA + NAD+ <=> Acetyl-CoA + CO2 + NADH + H+ (R00209, EC 1.2.1.104). Catalysed by pyruvate dehydrogenase E1 component subunit alpha: PDHA1 (112966736); pyruvate dehydrogenase E1 component subunit beta: PDHB (112976570); dihydrolipoyl dehydrogenase: DLD; pyruvate dehydrogenase E2 component (dihydrolipoyllysine-residue acetyltransferase): DLAT (112967462).
- 3-Methyl-2-oxobutanoic acid => 2-Methylpropanoyl-CoA. 3-Methyl-2-oxobutanoic acid + CoA + NAD+ <=> 2-Methylpropanoyl-CoA + CO2 + NADH + H+ (R01210, EC 1.2.1.25). Catalysed by 2-oxoisovalerate dehydrogenase E1 component subunit alpha: BCKDHA (112967130); 2-oxoisovalerate dehydrogenase E1 component subunit beta: BCKDHB (112977289); dihydrolipoyl dehydrogenase: DLD; 2-oxoisovalerate dehydrogenase E2 component (dihydrolipoyl transacylase): DBT (112966825).
- 2-Oxobutanoate <=> (S)-2-Aminobutanoate. (S)-2-Aminobutanoate + 2-Oxoglutarate <=> 2-Oxobutanoate + L-Glutamate (R10991, EC 2.6.1.42). Catalysed by branched-chain amino acid aminotransferase: BCAT1.
- 2-Oxobutanoate <=> (S)-2-Aminobutanoate. L-Alanine + 2-Oxobutanoate <=> Pyruvate + (S)-2-Aminobutanoate (R10992, EC 2.6.1.44). Catalysed by alanine-glyoxylate transaminase / (R)-3-amino-2-methylpropionate-pyruvate transaminase: AGXT2 (112976243).
- (S)-3-Methyl-2-oxopentanoic acid => (S)-2-Methylbutanoyl-CoA. (S)-3-Methyl-2-oxopentanoic acid + CoA + NAD+ <=> (S)-2-Methylbutanoyl-CoA + CO2 + NADH + H+ (R03171, EC 1.2.1.25). Catalysed by 2-oxoisovalerate dehydrogenase E1 component subunit alpha: BCKDHA; 2-oxoisovalerate dehydrogenase E1 component subunit beta: BCKDHB; dihydrolipoyl dehydrogenase: DLD; 2-oxoisovalerate dehydrogenase E2 component (dihydrolipoyl transacylase): DBT.
- Oxaloacetate <=> L-Aspartate. L-Aspartate + 2-Oxoglutarate <=> Oxaloacetate + L-Glutamate (R00355, EC 2.6.1.1). Catalysed by aspartate aminotransferase, cytoplasmic: GOT1; aspartate aminotransferase, mitochondrial: GOT2.
- 4-Methyl-2-oxopentanoate <=> L-Leucine. L-Leucine + 2-Oxoglutarate <=> 4-Methyl-2-oxopentanoate + L-Glutamate (R01090, EC 2.6.1.42). Catalysed by branched-chain amino acid aminotransferase: BCAT1.
- 4-Methyl-2-oxopentanoate => 3-Methylbutanoyl-CoA. 4-Methyl-2-oxopentanoate + CoA + NAD+ <=> 3-Methylbutanoyl-CoA + CO2 + NADH + H+ (R01651, EC 1.2.1.25). Catalysed by 2-oxoisovalerate dehydrogenase E1 component subunit alpha: BCKDHA; 2-oxoisovalerate dehydrogenase E1 component subunit beta: BCKDHB; dihydrolipoyl dehydrogenase: DLD; 2-oxoisovalerate dehydrogenase E2 component (dihydrolipoyl transacylase): DBT.
- L-Alanine <=> Pyruvate. L-Alanine + Glyoxylate <=> Pyruvate + Glycine (R00369, EC 2.6.1.44). Catalysed by alanine-glyoxylate transaminase / (R)-3-amino-2-methylpropionate-pyruvate transaminase: AGXT2; alanine-glyoxylate transaminase / serine-glyoxylate transaminase / serine-pyruvate transaminase: AGXT (112971725).
- Links 2-Oxo-5-methylthiopentanoic acid and Homomethionine. 2-Oxo-5-methylthiopentanoic acid + L-Amino acid <=> Homomethionine + 2-Oxo acid (R08622, EC 2.6.1.-). Catalysed by branched-chain amino acid aminotransferase: BCAT1.
- Links 2-Oxo-6-methylthiohexanoic acid and Dihomomethionine. 2-Oxo-6-methylthiohexanoic acid + L-Amino acid <=> Dihomomethionine + 2-Oxo acid (R08626, EC 2.6.1.-). Catalysed by branched-chain amino acid aminotransferase: BCAT1.

The pathway described above: 2-Oxocarboxylic acid metabolism - Apteryx rowi (Okarito brown kiwi)
KEGG pathway arow01210
Class: Pathway map

2-Oxocarboxylic acids, also called 2-oxo acids and alpha-keto acids, are the most elementary set of metabolites that includes pyruvate (2-oxopropanoate), 2-oxobutanoate, oxaloacetate (2-oxosuccinate) and 2-oxoglutarate. This diagram illustrates the architecture of chain extension and modification reaction modules for 2-oxocarboxylic acids. The chain extension module RM001 is a tricarboxylic pathway where acetyl-CoA derived carbon is used to extend the chain length by one. The chain modification modules RM002 (including RM032) and RM033, together with a reductive amination step (RC00006 or RC00036), generate basic and branched-chain amino acids, respectively. The modification module RM030 is used in the biosynthesis of glucosinolates, a class of plant secondary metabolites, for conversion to oxime followed by addition of thio-glucose moiety. Furthermore, the chain extension from 2-oxoadipate to 2-oxosuberate is followed by coenzyme B biosynthesis in methonogenic archaea.

Modules complete in this genome:
- Citrate cycle, first carbon oxidation, oxaloacetate => 2-oxoglutarate (M00010)
- Citrate cycle, second carbon oxidation, 2-oxoglutarate => oxaloacetate (M00011)
- Pyruvate oxidation, pyruvate => acetyl-CoA (M00307)
